glucosylglycerol biosynthesis in an organism or community that the file does not name
Subsystem of Caccosoma_faecigallinarum_corn_gapFilled_adapted (ParkinsonLab/Chicken_microbiome), a genome-scale metabolic model of an organism or community that the file does not name. It holds 6 reactions and 3 genes.

1. ATP:alpha-D-glucose-1-phosphate adenylyltransferase, EC 2.7.7.27
   ATP + Glucose-1-phosphate <-> PPi + ADPglucose  (cytosol)
   Genes: k141_176_24241_23162

2. alpha-D-Glucose 1-phosphate 1,6-phosphomutase, EC 5.4.2.2, 2.7.5.1
   Glucose-1-phosphate <-> D-glucose-6-phosphate  (cytosol)
   Genes: k141_112_18612_17185

3. D-Ribose 1,5-phosphomutase, EC 5.4.2.7, 2.7.5.6
   Ribose 1-phosphate <-> ribose-5-phosphate  (cytosol)
   Genes: k141_112_18612_17185 or k141_210_156_1322

4. alpha-D-Hexose 1-phosphate 1,6-phosphomutase, EC 5.4.2.2, 2.7.5.1
   alpha-D-Hexose 1-phosphate <-> alpha-D-Hexose 6-phosphate  (cytosol)
   Genes: k141_112_18612_17185

5. alpha-D-glucose 1,6-phosphomutase, EC 5.4.2.2, 2.7.5.1
   Glucose-1-phosphate <-> beta-D-Glucose 6-phosphate  (cytosol)
   Genes: k141_112_18612_17185

6. D-Ribose 1,5-phosphomutase, EC 5.4.2.7, 2.7.5.6
   Ribose 1-phosphate <-> alpha-D-Ribose 5-phosphate  (cytosol)
   Genes: k141_112_18612_17185 or k141_210_156_1322

Genes: k141_176_24241_23162, k141_112_18612_17185, k141_210_156_1322